One subsystem of 1744.0 (lanl/friendlyNets), a genome-scale metabolic model of Propionibacterium freudenreichii: 7 reactions and 7 genes.
The model file names no subsystems; reactions are grouped by the subsystem or pathway that their identifiers have in BiGG, VMH, KEGG or MetaCyc, so a group may be only a fragment of its pathway.

- Carboxyadenylated-MPT-synthases + PPi => MPT-Synthases + ATP in the cytosol. adenylyltransferase and sulfurtransferase MOCS3 (EC 2.7.7.80), encoded by WP_036943402.1.
- Molybdopterin + 2 MPT-Synthases => H2O + 8-amino-2,12,12-trihydroxy-4,4a,5a,6,9,10,11,11a,12,12a-decahydro-[1,3,2]dioxaphosphinino[4',5':5,6]pyrano[3,2-g]pteridine 2-oxide + 2 Thiocarboxylated-MPT-synthases in the cytosol. thiocarboxylated molybdopterin synthase:cyclic pyranopterin monophosphate sulfurtransferase (EC 2.8.1.12), encoded by WP_013162009.1.
- 8-amino-2,12,12-trihydroxy-4,4a,5a,6,9,10,11,11a,12,12a-decahydro-[1,3,2]dioxaphosphinino[4',5':5,6]pyrano[3,2-g]pteridine 2-oxide + 2 Thiocarboxylated-MPT-synthases + H2O <=> Molybdopterin + 2 C-terminal Gly-Gly residue + 4 H+ in the cytosol. rxn41896_c0 (EC 2.8.1.12), encoded by WP_013162009.1.
- ATP + Molybdopterin <=> PPi + 5'-O-{[({[(5aR,8R,9aR)-2-amino-4-oxo-6-sulfanyl-7-sulfido-3,5,5a,8,9a,10-hexahydro-4H-pyrano[3,2-g]pteridin-8-yl]methoxy}phosphinato)oxy]phosphinato}adenosine in the cytosol. ATP:molybdopterin adenylyltransferase (EC 2.7.7.75), encoded by WP_013162014.1 or WP_044636420.1.
- Molybdate + 5'-O-{[({[(5aR,8R,9aR)-2-amino-4-oxo-6-sulfanyl-7-sulfido-3,5,5a,8,9a,10-hexahydro-4H-pyrano[3,2-g]pteridin-8-yl]methoxy}phosphinato)oxy]phosphinato}adenosine + H+ => Mo-molybdopterin + H2O + AMP in the cytosol. adenylyl-molybdopterin:molybdate molybdate transferase (AMP-forming) (EC 2.10.1.1), encoded by WP_230692644.1.
- H2O + (8S)-3',8-cyclo-7,8-dihydroguanosine 5'-triphosphate <=> PPi + 8-amino-2,12,12-trihydroxy-4,4a,5a,6,9,10,11,11a,12,12a-decahydro-[1,3,2]dioxaphosphinino[4',5':5,6]pyrano[3,2-g]pteridine 2-oxide in the cytosol. rxn45996_c0 (EC 4.6.1.17), encoded by WP_269057553.1.
- A(H2) + S-Adenosyl-L-methionine + GTP <=> 5'-Deoxyadenosine + an oxidized electron carrier + (8S)-3',8-cyclo-7,8-dihydroguanosine 5'-triphosphate + L-Methionine + H+ in the cytosol. rxn45425_c0 (EC 4.1.99.22), encoded by WP_052809190.1.

Genes: WP_013162009.1, WP_036943402.1, WP_052809190.1, WP_269057553.1, WP_230692644.1, WP_013162014.1, WP_044636420.1

Subsystem: molybdenum cofactor biosynthesis